702439.159 (emmamglass/PATHGENN): Selenocompound metabolism
Organism: Prevotella nigrescens F0103
7 reactions and 16 genes.
The model file names no subsystems; reactions are grouped by the subsystem or pathway that their identifiers have in BiGG, VMH, KEGG or MetaCyc, so a group may be only a fragment of its pathway.
Gene identifiers with a prefix, such as alus:STSP2_00020, appear to be sequence matches in KEGG and can belong to other species.

1. ATP:selenate adenylyltransferase (rxn23129_c), EC 2.7.7.4
   Selenate + ATP <=> PPi + Adenylylselenate  (cytosol)
   Genes: alus:STSP2_00020 or apb:SAR116_1532 or aol:S58_11700 or swp:swp_1589 or bra:BRADO1063 or fte:Fluta_3921 or nde:NIDE0411

2. Hydrogen selenide:NADP+ oxidoreductase (rxn32752_c), EC 1.8.1.-, 1.8.1.9
   Selenite + 3 NADPH + 4 H+ <=> Selenide + 3 H2O + 3 NADP  (cytosol)
   Genes: bge:BC1002_4916 or taci:TDSAC_0959 or pit:PIN17_0291 or tfa:BW733_11380 or mkr:MKOR_10210

3. Selenide,Water Dikinase (rxn27531_c), EC 2.7.9.3
   H2O + ATP + Selenide <=> Selenophosphate + Phosphate + AMP + H+  (cytosol)
   Genes: bmed:GYM46_14115

4. methaneselenol:NADP+ oxidoreductase (rxn16213_c), EC 1.8.1.9
   Methylselenic acid + 2 NADPH + 3 H+ <=> Methaneselenol + 2 H2O + 2 NADP  (cytosol)
   Genes: bge:BC1002_4916 or taci:TDSAC_0959 or pit:PIN17_0291 or tfa:BW733_11380 or mkr:MKOR_10210

5. Selenomethionine methanethiol-lyase (deaminating) (rxn03263_c), EC 4.4.1.1, 4.4.1.11
   Selenomethionine + H2O <=> Methaneselenol + NH3 + 2-Oxobutyrate  (cytosol)
   Genes: cbi:CLJ_B0032

6. Selenocystathionine L-homocysteine-lyase (deaminating) (rxn03379_c), EC 4.4.1.8
   Selenocystathionine + H2O <=> NH3 + Pyruvate + Selenohomocysteine  (cytosol)
   Genes: pit:PIN17_A0842

7. 5-methyltetrahydropteroyltri-L-glutamate:L-selenohomocysteine Se-methyltransferase (rxn16206_c), EC 2.1.1.13, 2.1.1.14
   5-Methyltetrahydropteroyltri-L-glutamate + Selenohomocysteine <=> Tetrahydropteroyltri-L-glutamate + Selenomethionine  (cytosol)
   Genes: daa:AKL17_2636